Glycerophospholipid metabolism in Escherichia coli P0304816 9 (part 1 of 2)
Subsystem of AGORA2 Escherichia coli P0304816 9, a genome-scale metabolic model of Escherichia coli P0304816 9, version 2.01. It holds 190 reactions and 28 genes.

1. 14-methyl-hexa-decanoyl-ACP[acyl-carrier-protein] transferase (AIHPDCOATA), EC 2.3.1.180
   14-methyl-hexa-decanoyl-ACP + CoA <=> acyl carrier protein + fa12coa,Anteiso-C17:0 CoA Anteisoheptadecanoyl-CoA  (cytosol)
   Genes: ECP03048169_RS06585

2. 2-methylbutanoyl-CoA[acyl-carrier-protein] transferase (2MBCOATA), EC 2.3.1.180
   2-methylbutanoyl-CoA(4-) + acyl carrier protein <=> 2-methylbutanoyl-ACP,2-methylbutyryl-ACP + CoA  (cytosol)
   Genes: ECP03048169_RS06585

3. 12-methyl-tetra-decanoyl-ACP[acyl-carrier-protein] transferase (AIPDCOATA), EC 2.3.1.180
   12-methyl-tetra-decanoyl-ACP + CoA <=> acyl carrier protein + fa4coa,Anteiso-C15:0 CoA Anteisopentadecanoyl-CoA  (cytosol)
   Genes: ECP03048169_RS06585

4. 2-methylpropionyl-CoA[acyl-carrier-protein] transferase (IBCOATA), EC 2.3.1.180
   acyl carrier protein + isobutyryl-CoA(4-) <=> 2-methylpropionyl-ACP,isobutyryl-ACP + CoA  (cytosol)
   Genes: ECP03048169_RS06585

5. 14-methyl-pentadecanoyl-ACP[acyl-carrier-protein] transferase (IHDCOATA), EC 2.3.1.180
   14-methyl-pentadecanoyl-ACP + CoA <=> acyl carrier protein + fa6coa,Iso-C16:0 CoA Isohexadecanoyl-CoA  (cytosol)
   Genes: ECP03048169_RS06585

6. 15-methyl-hexa-decanoyl-ACP[acyl-carrier-protein] transferase (IHPDCOATA), EC 2.3.1.180
   15-methyl-hexa-decanoyl-ACP + CoA <=> acyl carrier protein + fa11coa, Iso-C17:0 CoA Isoheptadecanoyl-CoA  (cytosol)
   Genes: ECP03048169_RS06585

7. 13-methyl-tetra-decanoyl-ACP[acyl-carrier-protein] transferase (IPDCOATA), EC 2.3.1.180
   13-methyl-tetra-decanoyl-ACP + CoA <=> acyl carrier protein + fa3coa,Iso-C15:0 CoA Isopentadecanoyl-CoA  (cytosol)
   Genes: ECP03048169_RS06585

8. 12-methyl-tridecanoyl-ACP[acyl-carrier-protein] transferase (ITDCOATA), EC 2.3.1.180
   12-methyl-tridecanoyl-ACP + CoA <=> acyl carrier protein + fa1coa,Iso-C14:0 CoA Isotetradecanoyl-CoA  (cytosol)
   Genes: ECP03048169_RS06585

9. 3-methylbutanoyl-CoA[acyl-carrier-protein] transferase (IVCOATA), EC 2.3.1.180
   acyl carrier protein + Isovaleryl-CoA <=> 3-methylbutanoyl-ACP,isovaleryl-ACP + CoA  (cytosol)
   Genes: ECP03048169_RS06585

10. hexadecanoyl-ACP[acyl-carrier-protein] transferase (PMTCOATA), EC 2.3.1.180
   CoA + Palmitoyl-ACP (n-C16:0ACP) <=> acyl carrier protein + Palmitoyl-CoA (n-C16:0CoA)  (cytosol)
   Genes: ECP03048169_RS06585

11. stearyl-ACP[acyl-carrier-protein] transferase (STCOATA), EC 2.3.1.180
   CoA + Octadecanoyl-ACP (n-C18:0ACP) <=> acyl carrier protein + Stearoyl-CoA (n-C18:0CoA)  (cytosol)
   Genes: ECP03048169_RS06585

12. tetradecanoyl-ACP[acyl-carrier-protein] transferase (TDCOATA), EC 2.3.1.180
   CoA + Myristoyl-ACP (n-C14:0ACP) <=> acyl carrier protein + Tetradecanoyl-CoA (n-C14:0CoA)  (cytosol)
   Genes: ECP03048169_RS06585

13. myristoyl-1-acylglycerol-3-phosphate O-acyltransferase (ACOAAGPAT140), EC 2.3.1.51
   1-tetradecanoyl-sn-glycerol 3-phosphate + Tetradecanoyl-CoA (n-C14:0CoA) => CoA + 1,2-ditetradecanoyl-sn-glycerol 3-phosphate  (cytosol)
   Genes: ECP03048169_RS16595

14. CDP-diacylglycerol synthetase (n-C14:0) (DASYN140), EC 2.7.7.41
   CTP + H+ + 1,2-ditetradecanoyl-sn-glycerol 3-phosphate => CDP-1,2-ditetradecanoylglycerol + Diphosphate  (cytosol)
   Genes: ECP03048169_RS00775 or ECP03048169_RS08470

15. CDP-Diacylglycerol pyrophostatase (n-C14:0) (CDAPPA140), EC 3.6.1.26
   CDP-1,2-ditetradecanoylglycerol + H2O => CMP + 2 H+ + 1,2-ditetradecanoyl-sn-glycerol 3-phosphate  (cytosol)
   Genes: ECP03048169_RS21525

16. Phosphatidylglycerol synthase (n-C14:0) (PGSA140), EC 2.7.8.5
   CDP-1,2-ditetradecanoylglycerol + Glycerol 3-phosphate => CMP + H+ + Phosphatidylglycerophosphate (ditetradecanoyl, n-C14:0)  (cytosol)
   Genes: ECP03048169_RS08465 or ECP03048169_RS10720

17. phosphatidylglycerol phosphate phosphatase (n-C14:0) (PGPP140), EC 3.1.3.27
   H2O + Phosphatidylglycerophosphate (ditetradecanoyl, n-C14:0) => Phosphatidylglycerol (ditetradecanoyl, n-C14:0) + phosphate  (cytosol)
   Genes: ECP03048169_RS02245 or ECP03048169_RS07775

18. myristoyl-cardiolipin synthase (CLPNS140), EC 2.7.8.-
   2 Phosphatidylglycerol (ditetradecanoyl, n-C14:0) <=> cardiolipin (tetratetradecanoyl, n-C14:0) + Glycerol  (cytosol)
   Genes: ECP03048169_RS04635 or ECP03048169_RS07610

19. palmitoyl-cardiolipin synthase (CLPNS160), EC 2.7.8.-
   2 Phosphatidylglycerol (dihexadecanoyl, n-C16:0) <=> cardiolipin (tetrahexadecanoyl, n-C16:0) + Glycerol  (cytosol)
   Genes: ECP03048169_RS04635 or ECP03048169_RS07610

20. stearoyl-cardiolipin synthase (CLPNS180), EC 2.7.8.-
   2 Phosphatidylglycerol (dioctadecanoyl, n-C18:0) <=> cardiolipin (tetraoctadecanoyl, n-C18:0) + Glycerol  (cytosol)
   Genes: ECP03048169_RS07610 or ECP03048169_RS04635

21. anteisopentadecanoyl-cardiolipin synthase (CLPNSAI15), EC 2.7.8.-
   2 Phosphatidylglycerol (12-methyl-tetradecanoyl, anteiso-C15) <=> cardiolipin (12-methyl-tetradecanoyl, anteiso-C15) + Glycerol  (cytosol)
   Genes: ECP03048169_RS04635 or ECP03048169_RS07610

22. anteisoheptadecanoyl-cardiolipin synthase (CLPNSAI17), EC 2.7.8.-
   2 Phosphatidylglycerol (14-methyl-hexadecanoyl, anteiso-C17) <=> cardiolipin (14-methyl-hexadecanoyl, anteiso-C17) + Glycerol  (cytosol)
   Genes: ECP03048169_RS07610 or ECP03048169_RS04635

23. isotetradecanoyl-cardiolipin synthase (CLPNSI14), EC 2.7.8.-
   2 Phosphatidylglycerol (12-methyltridecanoyl, iso-C14) <=> cardiolipin (12-methyl-tridecanoyl, iso-C14) + Glycerol  (cytosol)
   Genes: ECP03048169_RS07610 or ECP03048169_RS04635

24. isopentadecanoyl-cardiolipin synthase (CLPNSI15), EC 2.7.8.-
   2 Phosphatidylglycerol (13-methyltetradecanoyl, iso-C15) <=> cardiolipin (13-methyl-tetradecanoyl, iso-C15) + Glycerol  (cytosol)
   Genes: ECP03048169_RS07610 or ECP03048169_RS04635

25. isohexadecanoyl-cardiolipin synthase (CLPNSI16), EC 2.7.8.-
   2 Phosphatidylglycerol (14-methylpentadecanoyl, iso-C16) <=> cardiolipin (14-methyl-pentadecanoyl, iso-C16) + Glycerol  (cytosol)
   Genes: ECP03048169_RS04635 or ECP03048169_RS07610

26. isoheptadecanoyl-cardiolipin synthase (CLPNSI17), EC 2.7.8.-
   2 Phosphatidylglycerol (15-methyl-hexadecanoyl, iso-C17) <=> cardiolipin (15-methyl-hexadecanoyl, iso-C17) + Glycerol  (cytosol)
   Genes: ECP03048169_RS07610 or ECP03048169_RS04635

27. Glycerol dehydrogenase (GLYCDx), EC 1.1.1.6
   Glycerol + NAD+ => glycerone + H+ + NADH  (cytosol)
   Genes: ECP03048169_RS03275 or ECP03048169_RS21705

28. Glycerol Kinase (GLYK), EC 2.7.1.30
   ATP + Glycerol => ADP + Glycerol 3-phosphate + H+  (cytosol)
   Genes: ECP03048169_RS21565

29. glycerol-3-phosphate acyltransferase (C12:0) (G3PAT120), EC 2.3.1.15
   Dodecanoyl-ACP (n-C12:0ACP) + Glycerol 3-phosphate => 1-acyl-sn-glycerol 3-phosphate(2-) + acyl carrier protein  (cytosol)
   Genes: ECP03048169_RS22155 or (ECP03048169_RS06575 and ECP03048169_RS16800)

30. 1-tetradecanoyl-sn-glycerol 3-phosphate O-acyltransferase (n-C12:0) (AGPAT120), EC 2.3.1.51
   1-acyl-sn-glycerol 3-phosphate(2-) + Dodecanoyl-ACP (n-C12:0ACP) => acyl carrier protein + 1,2-didodecanoyl-sn-glycerol 3-phosphate  (cytosol)
   Genes: ECP03048169_RS16595

31. CDP-diacylglycerol synthetase (n-C12:0) (DASYN120), EC 2.7.7.41
   CTP + H+ + 1,2-didodecanoyl-sn-glycerol 3-phosphate => CDP-1,2-didodecanoylglycerol + Diphosphate  (cytosol)
   Genes: ECP03048169_RS08470 or ECP03048169_RS00775

32. CDP-Diacylglycerol pyrophostatase (n-C12:0) (CDAPPA120), EC 3.6.1.26
   CDP-1,2-didodecanoylglycerol + H2O => CMP + 2 H+ + 1,2-didodecanoyl-sn-glycerol 3-phosphate  (cytosol)
   Genes: ECP03048169_RS21525

33. Phosphatidylglycerol synthase (n-C12:0) (PGSA120), EC 2.7.8.5
   CDP-1,2-didodecanoylglycerol + Glycerol 3-phosphate => CMP + H+ + Phosphatidylglycerophosphate (didodecanoyl, n-C12:0)  (cytosol)
   Genes: ECP03048169_RS08465 or ECP03048169_RS10720

34. phosphatidylglycerol phosphate phosphatase (n-C14:0) (PGPP120), EC 3.1.3.27
   H2O + Phosphatidylglycerophosphate (didodecanoyl, n-C12:0) => Phosphatidylglycerol (didodecanoyl, n-C12:0) + phosphate  (cytosol)
   Genes: ECP03048169_RS02245 or ECP03048169_RS07775

35. Phosphatidylserine syntase (n-C12:0) (PSSA120), EC 2.7.8.8
   CDP-1,2-didodecanoylglycerol + L-serine => CMP + H+ + phosphatidylserine (didodecanoyl, n-C12:0)  (cytosol)
   Genes: ECP03048169_RS14025

36. Phosphatidylserine decarboxylase (n-C12:0) (PSD120), EC 4.1.1.65
   H+ + phosphatidylserine (didodecanoyl, n-C12:0) => CO2 + phosphatidylethanolamine (didodecanoyl, n-C12:0)  (cytosol)
   Genes: ECP03048169_RS22800

37. Lysophospholipase L1 (2-acylglycerophosphotidate, n-C12:0) (LPLIPAL1A120), EC 3.1.1.5
   1-acyl-sn-glycerol 3-phosphate(2-) + H2O => laurate + Glycerol 3-phosphate + H+  (cytosol)
   Genes: ECP03048169_RS21030

38. glycerol-3-phosphate acyltransferase (C14:0) (G3PAT140), EC 2.3.1.15
   Glycerol 3-phosphate + Myristoyl-ACP (n-C14:0ACP) => 1-tetradecanoyl-sn-glycerol 3-phosphate + acyl carrier protein  (cytosol)
   Genes: ECP03048169_RS22155 or (ECP03048169_RS16800 and ECP03048169_RS06575)

39. 1-tetradecanoyl-sn-glycerol 3-phosphate O-acyltransferase (n-C14:0) (AGPAT140), EC 2.3.1.51
   1-tetradecanoyl-sn-glycerol 3-phosphate + Myristoyl-ACP (n-C14:0ACP) => acyl carrier protein + 1,2-ditetradecanoyl-sn-glycerol 3-phosphate  (cytosol)
   Genes: ECP03048169_RS16595

40. Lysophospholipase L1 (2-acylglycerophosphotidate, n-C14:0) (LPLIPAL1A140), EC 3.1.1.5
   1-tetradecanoyl-sn-glycerol 3-phosphate + H2O => Glycerol 3-phosphate + H+ + tetradecanoate (n-C14:0)  (cytosol)
   Genes: ECP03048169_RS21030

41. glycerol-3-phosphate acyltransferase (C14:1) (G3PAT141), EC 2.3.1.15
   Glycerol 3-phosphate + cis-tetradec-7-enoyl-[acyl-carrier protein] (n-C14:1) => 1-tetradec-7-enoyl-sn-glycerol 3-phosphate + acyl carrier protein  (cytosol)
   Genes: ECP03048169_RS22155 or (ECP03048169_RS06575 and ECP03048169_RS16800)

42. 1-tetradec-7-enoyl-sn-glycerol 3-phosphate O-acyltransferase (n-C14:1) (AGPAT141), EC 2.3.1.51
   1-tetradec-7-enoyl-sn-glycerol 3-phosphate + cis-tetradec-7-enoyl-[acyl-carrier protein] (n-C14:1) => acyl carrier protein + 1,2-ditetradec-7-enoyl-sn-glycerol 3-phosphate  (cytosol)
   Genes: ECP03048169_RS16595

43. CDP-diacylglycerol synthetase (n-C14:1) (DASYN141), EC 2.7.7.41
   CTP + H+ + 1,2-ditetradec-7-enoyl-sn-glycerol 3-phosphate => CDP-1,2-ditetradec-7-enoylglycerol + Diphosphate  (cytosol)
   Genes: ECP03048169_RS08470 or ECP03048169_RS00775

44. CDP-Diacylglycerol pyrophostatase (n-C14:1) (CDAPPA141), EC 3.6.1.26
   CDP-1,2-ditetradec-7-enoylglycerol + H2O => CMP + 2 H+ + 1,2-ditetradec-7-enoyl-sn-glycerol 3-phosphate  (cytosol)
   Genes: ECP03048169_RS21525

45. Phosphatidylglycerol synthase (n-C14:1) (PGSA141), EC 2.7.8.5
   CDP-1,2-ditetradec-7-enoylglycerol + Glycerol 3-phosphate => CMP + H+ + Phosphatidylglycerophosphate (ditetradec-7-enoyl, n-C14:1)  (cytosol)
   Genes: ECP03048169_RS08465 or ECP03048169_RS10720

46. phosphatidylglycerol phosphate phosphatase (n-C14:1) (PGPP141), EC 3.1.3.27
   H2O + Phosphatidylglycerophosphate (ditetradec-7-enoyl, n-C14:1) => Phosphatidylglycerol (ditetradec-7-enoyl, n-C14:1) + phosphate  (cytosol)
   Genes: ECP03048169_RS02245 or ECP03048169_RS07775

47. Phosphatidylserine syntase (n-C14:1) (PSSA141), EC 2.7.8.8
   CDP-1,2-ditetradec-7-enoylglycerol + L-serine => CMP + H+ + phosphatidylserine (ditetradec-7-enoyl, n-C14:1)  (cytosol)
   Genes: ECP03048169_RS14025

48. Phosphatidylserine decarboxylase (n-C14:1) (PSD141), EC 4.1.1.65
   H+ + phosphatidylserine (ditetradec-7-enoyl, n-C14:1) => CO2 + phosphatidylethanolamine (ditetradec-7-enoyl, n-C14:1)  (cytosol)
   Genes: ECP03048169_RS22800

49. Lysophospholipase L1 (2-acylglycerophosphotidate, n-C14:1) (LPLIPAL1A141), EC 3.1.1.5
   1-tetradec-7-enoyl-sn-glycerol 3-phosphate + H2O => Glycerol 3-phosphate + H+ + tetradecenoate (n-C14:1)  (cytosol)
   Genes: ECP03048169_RS21030

50. glycerol-3-phosphate acyltransferase (C16:0) (G3PAT160), EC 2.3.1.15
   Glycerol 3-phosphate + Palmitoyl-ACP (n-C16:0ACP) => 1-hexadecanoyl-sn-glycerol 3-phosphate + acyl carrier protein  (cytosol)
   Genes: ECP03048169_RS22155 or (ECP03048169_RS16800 and ECP03048169_RS06575)

51. palmitoyl-1-acylglycerol-3-phosphate O-acyltransferase (ACOAAGPAT160), EC 2.3.1.51
   1-hexadecanoyl-sn-glycerol 3-phosphate + Palmitoyl-CoA (n-C16:0CoA) => CoA + 1,2-dihexadecanoyl-sn-glycerol 3-phosphate  (cytosol)
   Genes: ECP03048169_RS16595

52. CDP-diacylglycerol synthetase (n-C16:0) (DASYN160), EC 2.7.7.41
   CTP + H+ + 1,2-dihexadecanoyl-sn-glycerol 3-phosphate => CDP-1,2-dihexadecanoylglycerol + Diphosphate  (cytosol)
   Genes: ECP03048169_RS00775 or ECP03048169_RS08470

53. CDP-Diacylglycerol pyrophostatase (n-C16:0) (CDAPPA160), EC 3.6.1.26
   CDP-1,2-dihexadecanoylglycerol + H2O => CMP + 2 H+ + 1,2-dihexadecanoyl-sn-glycerol 3-phosphate  (cytosol)
   Genes: ECP03048169_RS21525

54. Phosphatidylglycerol synthase (n-C16:0) (PGSA160), EC 2.7.8.5
   CDP-1,2-dihexadecanoylglycerol + Glycerol 3-phosphate => CMP + H+ + Phosphatidylglycerophosphate (dihexadecanoyl, n-C16:0)  (cytosol)
   Genes: ECP03048169_RS10720 or ECP03048169_RS08465

55. phosphatidylglycerol phosphate phosphatase (n-C16:0) (PGPP160), EC 3.1.3.27
   H2O + Phosphatidylglycerophosphate (dihexadecanoyl, n-C16:0) => Phosphatidylglycerol (dihexadecanoyl, n-C16:0) + phosphate  (cytosol)
   Genes: ECP03048169_RS02245 or ECP03048169_RS07775

56. Phosphatidylserine syntase (n-C16:0) (PSSA160), EC 2.7.8.8
   CDP-1,2-dihexadecanoylglycerol + L-serine => CMP + H+ + phosphatidylserine (dihexadecanoyl, n-C16:0)  (cytosol)
   Genes: ECP03048169_RS14025

57. Phosphatidylserine decarboxylase (n-C16:0) (PSD160), EC 4.1.1.65
   H+ + phosphatidylserine (dihexadecanoyl, n-C16:0) => CO2 + phosphatidylethanolamine (dihexadecanoyl, n-C16:0)  (cytosol)
   Genes: ECP03048169_RS22800

58. 1-hexadecanoyl-sn-glycerol 3-phosphate O-acyltransferase (n-C16:0) (AGPAT160), EC 2.3.1.51
   1-hexadecanoyl-sn-glycerol 3-phosphate + Palmitoyl-ACP (n-C16:0ACP) => acyl carrier protein + 1,2-dihexadecanoyl-sn-glycerol 3-phosphate  (cytosol)
   Genes: ECP03048169_RS16595

59. Lysophospholipase L1 (2-acylglycerophosphotidate, n-C16:0) (LPLIPAL1A160), EC 3.1.1.5
   1-hexadecanoyl-sn-glycerol 3-phosphate + H2O => Glycerol 3-phosphate + H+ + Hexadecanoate (n-C16:0)  (cytosol)
   Genes: ECP03048169_RS21030

60. glycerol-3-phosphate acyltransferase (C16:1) (G3PAT161), EC 2.3.1.15
   Glycerol 3-phosphate + cis-hexadec-9-enoyl-[acyl-carrier protein] (n-C16:1) => 1-hexadec-9-enoyl-sn-glycerol 3-phosphate + acyl carrier protein  (cytosol)
   Genes: ECP03048169_RS22155 or (ECP03048169_RS06575 and ECP03048169_RS16800)

61. 1-hexadec-7-enoyl-sn-glycerol 3-phosphate O-acyltransferase (n-C16:1) (AGPAT161), EC 2.3.1.51
   1-hexadec-9-enoyl-sn-glycerol 3-phosphate + cis-hexadec-9-enoyl-[acyl-carrier protein] (n-C16:1) => acyl carrier protein + 1,2-dihexadec-9-enoyl-sn-glycerol 3-phosphate  (cytosol)
   Genes: ECP03048169_RS16595

62. CDP-diacylglycerol synthetase (n-C16:1) (DASYN161), EC 2.7.7.41
   CTP + H+ + 1,2-dihexadec-9-enoyl-sn-glycerol 3-phosphate => CDP-1,2-dihexadec-9-enoylglycerol + Diphosphate  (cytosol)
   Genes: ECP03048169_RS08470 or ECP03048169_RS00775

63. CDP-Diacylglycerol pyrophostatase (n-C16:1) (CDAPPA161), EC 3.6.1.26
   CDP-1,2-dihexadec-9-enoylglycerol + H2O => CMP + 2 H+ + 1,2-dihexadec-9-enoyl-sn-glycerol 3-phosphate  (cytosol)
   Genes: ECP03048169_RS21525

64. Phosphatidylglycerol synthase (n-C16:1) (PGSA161), EC 2.7.8.5
   CDP-1,2-dihexadec-9-enoylglycerol + Glycerol 3-phosphate => CMP + H+ + Phosphatidylglycerophosphate (dihexadec-9-enoyl, n-C16:1)  (cytosol)
   Genes: ECP03048169_RS08465 or ECP03048169_RS10720

65. phosphatidylglycerol phosphate phosphatase (n-C16:1) (PGPP161), EC 3.1.3.27
   H2O + Phosphatidylglycerophosphate (dihexadec-9-enoyl, n-C16:1) => Phosphatidylglycerol (dihexadec-9-enoyl, n-C16:1) + phosphate  (cytosol)
   Genes: ECP03048169_RS02245 or ECP03048169_RS07775

66. Phosphatidylserine syntase (n-C16:1) (PSSA161), EC 2.7.8.8
   CDP-1,2-dihexadec-9-enoylglycerol + L-serine => CMP + H+ + phosphatidylserine (dihexadec-9-enoyl, n-C16:1)  (cytosol)
   Genes: ECP03048169_RS14025

67. Phosphatidylserine decarboxylase (n-C16:1) (PSD161), EC 4.1.1.65
   H+ + phosphatidylserine (dihexadec-9-enoyl, n-C16:1) => CO2 + phosphatidylethanolamine (dihexadec-9enoyl, n-C16:1)  (cytosol)
   Genes: ECP03048169_RS22800

68. Lysophospholipase L1 (2-acylglycerophosphotidate, n-C16:1) (LPLIPAL1A161), EC 3.1.1.5
   1-hexadec-9-enoyl-sn-glycerol 3-phosphate + H2O => Glycerol 3-phosphate + H+ + Hexadecenoate (n-C16:1)  (cytosol)
   Genes: ECP03048169_RS21030

69. glycerol-3-phosphate acyltransferase (C18:0) (G3PAT180), EC 2.3.1.15
   Glycerol 3-phosphate + Octadecanoyl-ACP (n-C18:0ACP) => 1-octadecanoyl-sn-glycerol 3-phosphate + acyl carrier protein  (cytosol)
   Genes: ECP03048169_RS22155 or (ECP03048169_RS06575 and ECP03048169_RS16800)

70. stearoyl-1-acylglycerol-3-phosphate O-acyltransferase (ACOAAGPAT180), EC 2.3.1.51
   1-octadecanoyl-sn-glycerol 3-phosphate + Stearoyl-CoA (n-C18:0CoA) => CoA + 1,2-dioctadecanoyl-sn-glycerol 3-phosphate  (cytosol)
   Genes: ECP03048169_RS16595

71. CDP-diacylglycerol synthetase (n-C18:0) (DASYN180), EC 2.7.7.41
   CTP + H+ + 1,2-dioctadecanoyl-sn-glycerol 3-phosphate => CDP-1,2-dioctadecanoylglycerol + Diphosphate  (cytosol)
   Genes: ECP03048169_RS00775 or ECP03048169_RS08470

72. CDP-Diacylglycerol pyrophostatase (n-C18:0) (CDAPPA180), EC 3.6.1.26
   CDP-1,2-dioctadecanoylglycerol + H2O => CMP + 2 H+ + 1,2-dioctadecanoyl-sn-glycerol 3-phosphate  (cytosol)
   Genes: ECP03048169_RS21525

73. Phosphatidylglycerol synthase (n-C18:0) (PGSA180), EC 2.7.8.5
   CDP-1,2-dioctadecanoylglycerol + Glycerol 3-phosphate => CMP + H+ + Phosphatidylglycerophosphate (dioctadecanoyl, n-C18:0)  (cytosol)
   Genes: ECP03048169_RS10720 or ECP03048169_RS08465

74. phosphatidylglycerol phosphate phosphatase (n-C18:0) (PGPP180), EC 3.1.3.27
   H2O + Phosphatidylglycerophosphate (dioctadecanoyl, n-C18:0) => Phosphatidylglycerol (dioctadecanoyl, n-C18:0) + phosphate  (cytosol)
   Genes: ECP03048169_RS02245 or ECP03048169_RS07775

75. Phosphatidylserine syntase (n-C18:0) (PSSA180), EC 2.7.8.8
   CDP-1,2-dioctadecanoylglycerol + L-serine => CMP + H+ + phosphatidylserine (dioctadecanoyl, n-C18:0)  (cytosol)
   Genes: ECP03048169_RS14025

76. Phosphatidylserine decarboxylase (n-C18:0) (PSD180), EC 4.1.1.65
   H+ + phosphatidylserine (dioctadecanoyl, n-C18:0) => CO2 + phosphatidylethanolamine (dioctadecanoyl, n-C18:0)  (cytosol)
   Genes: ECP03048169_RS22800

77. 1-octadecanoyl-sn-glycerol 3-phosphate O-acyltransferase (n-C18:0) (AGPAT180), EC 2.3.1.51
   1-octadecanoyl-sn-glycerol 3-phosphate + Octadecanoyl-ACP (n-C18:0ACP) => acyl carrier protein + 1,2-dioctadecanoyl-sn-glycerol 3-phosphate  (cytosol)
   Genes: ECP03048169_RS16595

78. Lysophospholipase L1 (2-acylglycerophosphotidate, n-C18:0) (LPLIPAL1A180), EC 3.1.1.5
   1-octadecanoyl-sn-glycerol 3-phosphate + H2O => Glycerol 3-phosphate + H+ + octadecanoate (n-C18:0)  (cytosol)
   Genes: ECP03048169_RS21030

79. glycerol-3-phosphate acyltransferase (C18:1) (G3PAT181), EC 2.3.1.15
   Glycerol 3-phosphate + cis-octadec-11-enoyl-[acyl-carrier protein] (n-C18:1) => 1-octadec-11-enoyl-sn-glycerol 3-phosphate + acyl carrier protein  (cytosol)
   Genes: ECP03048169_RS22155 or (ECP03048169_RS06575 and ECP03048169_RS16800)

80. 1-octadec-7-enoyl-sn-glycerol 3-phosphate O-acyltransferase (n-C18:1) (AGPAT181), EC 2.3.1.51
   1-octadec-11-enoyl-sn-glycerol 3-phosphate + cis-octadec-11-enoyl-[acyl-carrier protein] (n-C18:1) => acyl carrier protein + 1,2-dioctadec-11-enoyl-sn-glycerol 3-phosphate  (cytosol)
   Genes: ECP03048169_RS16595

81. CDP-diacylglycerol synthetase (n-C18:1) (DASYN181), EC 2.7.7.41
   CTP + H+ + 1,2-dioctadec-11-enoyl-sn-glycerol 3-phosphate => CDP-1,2-dioctadec-11-enoylglycerol + Diphosphate  (cytosol)
   Genes: ECP03048169_RS00775 or ECP03048169_RS08470

82. CDP-Diacylglycerol pyrophostatase (n-C18:1) (CDAPPA181), EC 3.6.1.26
   CDP-1,2-dioctadec-11-enoylglycerol + H2O => CMP + 2 H+ + 1,2-dioctadec-11-enoyl-sn-glycerol 3-phosphate  (cytosol)
   Genes: ECP03048169_RS21525

83. Phosphatidylglycerol synthase (n-C18:1) (PGSA181), EC 2.7.8.5
   CDP-1,2-dioctadec-11-enoylglycerol + Glycerol 3-phosphate => CMP + H+ + Phosphatidylglycerophosphate (dioctadec-11-enoyl, n-C18:1)  (cytosol)
   Genes: ECP03048169_RS10720 or ECP03048169_RS08465

84. phosphatidylglycerol phosphate phosphatase (n-C18:1) (PGPP181), EC 3.1.3.27
   H2O + Phosphatidylglycerophosphate (dioctadec-11-enoyl, n-C18:1) => Phosphatidylglycerol (dioctadec-11-enoyl, n-C18:1) + phosphate  (cytosol)
   Genes: ECP03048169_RS02245 or ECP03048169_RS07775

85. Phosphatidylserine syntase (n-C18:1) (PSSA181), EC 2.7.8.8
   CDP-1,2-dioctadec-11-enoylglycerol + L-serine => CMP + H+ + phosphatidylserine (dioctadec-11-enoyl, n-C18:1)  (cytosol)
   Genes: ECP03048169_RS14025

86. Phosphatidylserine decarboxylase (n-C18:1) (PSD181), EC 4.1.1.65
   H+ + phosphatidylserine (dioctadec-11-enoyl, n-C18:1) => CO2 + phosphatidylethanolamine (dioctadec-11-enoyl, n-C18:1)  (cytosol)
   Genes: ECP03048169_RS22800

87. Lysophospholipase L1 (2-acylglycerophosphotidate, n-C18:1) (LPLIPAL1A181), EC 3.1.1.5
   1-octadec-11-enoyl-sn-glycerol 3-phosphate + H2O => Glycerol 3-phosphate + H+ + octadecenoate (n-C18:1)  (cytosol)
   Genes: ECP03048169_RS21030

88. anteisopentadecanoyl-glycerol-3-phosphate O-acyltransferase (G3PATAI15), EC 2.3.1.15
   fa4coa,Anteiso-C15:0 CoA Anteisopentadecanoyl-CoA + Glycerol 3-phosphate + H+ => 1-anteisopentadecanoyl-sn-glycerol 3-phosphate (12-methyl-tetradecanoyl, anteiso-C15) + CoA  (cytosol)
   Genes: ECP03048169_RS22155 or (ECP03048169_RS06575 and ECP03048169_RS16800)

89. anteisopentadecanoyl-1-acylglycerol-3-phosphate O-acyltransferase (ACOAAGPATAI15), EC 2.3.1.51
   1-anteisopentadecanoyl-sn-glycerol 3-phosphate (12-methyl-tetradecanoyl, anteiso-C15) + fa4coa,Anteiso-C15:0 CoA Anteisopentadecanoyl-CoA => CoA + H+ + 1,2-dianteisopentadecanoyl-sn-glycerol 3-phosphate (12-methyl-tetradecanoyl, anteiso-C15)  (cytosol)
   Genes: ECP03048169_RS16595

90. anteisopentadecanoyl-phosphatidate cytidylyltransferase (DASYNAI15), EC 2.7.7.41
   CTP + H+ + 1,2-dianteisopentadecanoyl-sn-glycerol 3-phosphate (12-methyl-tetradecanoyl, anteiso-C15) => CDP-1,2-dianteisopentadecanoylglycerol (12-methyl-tetradecanoyl, anteiso-C15) + Diphosphate  (cytosol)
   Genes: ECP03048169_RS00775 or ECP03048169_RS08470

91. anteisopentadecanoyl-CDPdiacylglycerolsn-glycerol-3-phosphate 3-phosphatidyltransferase (PGSAAI15), EC 2.7.8.5
   CDP-1,2-dianteisopentadecanoylglycerol (12-methyl-tetradecanoyl, anteiso-C15) + Glycerol 3-phosphate => CMP + H+ + Phosphatidylglycerophosphate (12-methyl-tetradecanoyl, anteiso-C15)  (cytosol)
   Genes: ECP03048169_RS10720 or ECP03048169_RS08465

92. anteisopentadecanoyl-Phosphatidylglycerophosphate phosphohydrolase (PGPPAI15), EC 3.1.3.27
   H2O + Phosphatidylglycerophosphate (12-methyl-tetradecanoyl, anteiso-C15) => Phosphatidylglycerol (12-methyl-tetradecanoyl, anteiso-C15) + phosphate  (cytosol)
   Genes: ECP03048169_RS02245 or ECP03048169_RS07775

93. anteisopentadecanoyl-CDPdiacylglycerol-serine O-phosphatidyltransferase (PSSAAI15), EC 2.7.8.8
   CDP-1,2-dianteisopentadecanoylglycerol (12-methyl-tetradecanoyl, anteiso-C15) + L-serine => CMP + H+ + Phosphatidylserine (12-methyl-tetradecanoyl, anteiso-C15)  (cytosol)
   Genes: ECP03048169_RS14025

94. anteisopentadecanoyl-phosphatidylserine decarboxylase (PSDAI15), EC 4.1.1.65
   H+ + Phosphatidylserine (12-methyl-tetradecanoyl, anteiso-C15) => CO2 + Phosphatidylethanolamine (12-methyl-tetradecanoyl, anteiso-C15)  (cytosol)
   Genes: ECP03048169_RS22800

95. anteisoheptadecanoyl-glycerol-3-phosphate O-acyltransferase (G3PATAI17), EC 2.3.1.15
   fa12coa,Anteiso-C17:0 CoA Anteisoheptadecanoyl-CoA + Glycerol 3-phosphate => 1-anteisoheptadecanoyl-sn-glycerol 3-phosphate (14-methyl-hexadecanoyl, anteiso-C17) + CoA  (cytosol)
   Genes: ECP03048169_RS22155 or (ECP03048169_RS16800 and ECP03048169_RS06575)

96. anteisoheptadecanoyl-1-acylglycerol-3-phosphate O-acyltransferase (ACOAAGPATAI17), EC 2.3.1.51
   1-anteisoheptadecanoyl-sn-glycerol 3-phosphate (14-methyl-hexadecanoyl, anteiso-C17) + fa12coa,Anteiso-C17:0 CoA Anteisoheptadecanoyl-CoA => CoA + 1,2-dianteisoheptadecanoyl-sn-glycerol 3-phosphate (14-methyl-hexadecanoyl, anteiso-C17)  (cytosol)
   Genes: ECP03048169_RS16595

97. anteisoheptadecanoyl-phosphatidate cytidylyltransferase (DASYNAI17), EC 2.7.7.41
   CTP + H+ + 1,2-dianteisoheptadecanoyl-sn-glycerol 3-phosphate (14-methyl-hexadecanoyl, anteiso-C17) => CDP-1,2-dianteisoheptadecanoylglycerol (14-methyl-hexadecanoyl, anteiso-C17) + Diphosphate  (cytosol)
   Genes: ECP03048169_RS08470 or ECP03048169_RS00775